A KEGG organism pathway
Organism: Francisella philomiragia subsp. philomiragia ATCC 25015 O#319L (Prokaryotes > Bacteria > other Gammaproteobacteria > Francisella)
The steps and any description are KEGG's general ones. This genome's genes are matched to them by orthology.

## Reaction sequence 1 (genes listed for only part of it)
1. L-Aspartate => 4-Phospho-L-aspartate. ATP + L-Aspartate <=> ADP + 4-Phospho-L-aspartate (R00480, EC 2.7.2.4). Catalysed by aspartate kinase: BZ13_1104, BZ13_1160; bifunctional aspartokinase / homoserine dehydrogenase 1: BZ13_1759.
2. 4-Phospho-L-aspartate => L-Aspartate 4-semialdehyde. L-Aspartate 4-semialdehyde + Orthophosphate + NADP+ <=> 4-Phospho-L-aspartate + NADPH + H+ (R02291, EC 1.2.1.11). Catalysed by aspartate-semialdehyde dehydrogenase: asd (BZ13_1758).
3. L-Aspartate 4-semialdehyde => (2S,4S)-4-Hydroxy-2,3,4,5-tetrahydrodipicolinate. L-Aspartate 4-semialdehyde + Pyruvate <=> (2S,4S)-4-Hydroxy-2,3,4,5-tetrahydrodipicolinate + H2O (R10147, EC 4.3.3.7). Catalysed by 4-hydroxy-tetrahydrodipicolinate synthase: dapA (BZ13_1158).
4. (2S,4S)-4-Hydroxy-2,3,4,5-tetrahydrodipicolinate => 2,3,4,5-Tetrahydrodipicolinate. 2,3,4,5-Tetrahydrodipicolinate + NAD+ + H2O <=> (2S,4S)-4-Hydroxy-2,3,4,5-tetrahydrodipicolinate + NADH + H+ (R04198, EC 1.17.1.8). Catalysed by 4-hydroxy-tetrahydrodipicolinate reductase: BZ13_1159. Alternatively: 2,3,4,5-Tetrahydrodipicolinate + NADP+ + H2O <=> (2S,4S)-4-Hydroxy-2,3,4,5-tetrahydrodipicolinate + NADPH + H+ (R04199, EC 1.17.1.8). Catalysed by 4-hydroxy-tetrahydrodipicolinate reductase: BZ13_1159.
5. 2,3,4,5-Tetrahydrodipicolinate => N-Succinyl-2-L-amino-6-oxoheptanedioate. Succinyl-CoA + 2,3,4,5-Tetrahydrodipicolinate + H2O <=> CoA + N-Succinyl-2-L-amino-6-oxoheptanedioate (R04365, EC 2.3.1.117). Catalysed by 2,3,4,5-tetrahydropyridine-2,6-dicarboxylate N-succinyltransferase: BZ13_1157.
6. N-Succinyl-2-L-amino-6-oxoheptanedioate <=> N-Succinyl-LL-2,6-diaminoheptanedioate. Reaction R04475. No gene is listed for this step.
7. N-Succinyl-LL-2,6-diaminoheptanedioate => LL-2,6-Diaminoheptanedioate. Reaction R02734. No gene is listed for this step.
8. LL-2,6-Diaminoheptanedioate <=> meso-2,6-Diaminoheptanedioate. Reaction R02735. No gene is listed for this step.
9. meso-2,6-Diaminoheptanedioate => L-Lysine. meso-2,6-Diaminoheptanedioate <=> L-Lysine + CO2 (R00451, EC 4.1.1.20). Catalysed by diaminopimelate decarboxylase: BZ13_1156, lysA (BZ13_914).

## Further reactions
* meso-2,6-Diaminoheptanedioate => UDP-N-acetylmuramoyl-L-alanyl-gamma-D-glutamyl-meso-2,6-diaminopimelate. ATP + UDP-N-acetylmuramoyl-L-alanyl-D-glutamate + meso-2,6-Diaminoheptanedioate <=> ADP + Orthophosphate + UDP-N-acetylmuramoyl-L-alanyl-gamma-D-glutamyl-meso-2,6-diaminopimelate (R02788, EC 6.3.2.13). Catalysed by UDP-N-acetylmuramoyl-L-alanyl-D-glutamate--2,6-diaminopimelate ligase: murE (BZ13_1753).
* UDP-N-acetylmuramoyl-L-alanyl-gamma-D-glutamyl-meso-2,6-diaminopimelate => UDP-N-acetylmuramoyl-L-alanyl-D-glutamyl-6-carboxy-L-lysyl-D-alanyl-D-alanine. ATP + UDP-N-acetylmuramoyl-L-alanyl-gamma-D-glutamyl-meso-2,6-diaminopimelate + D-Alanyl-D-alanine <=> ADP + Orthophosphate + UDP-N-acetylmuramoyl-L-alanyl-D-glutamyl-6-carboxy-L-lysyl-D-alanyl-D-alanine (R04617, EC 6.3.2.10). Catalysed by UDP-N-acetylmuramoyl-tripeptide--D-alanyl-D-alanine ligase: murF (BZ13_1756).
* L-Homoserine <=> L-Aspartate 4-semialdehyde. L-Homoserine + NAD+ <=> L-Aspartate 4-semialdehyde + NADH + H+ (R01773, EC 1.1.1.3). Catalysed by bifunctional aspartokinase / homoserine dehydrogenase 1: BZ13_1759.
* L-Homoserine <=> L-Aspartate 4-semialdehyde. L-Homoserine + NADP+ <=> L-Aspartate 4-semialdehyde + NADPH + H+ (R01775, EC 1.1.1.3). Catalysed by bifunctional aspartokinase / homoserine dehydrogenase 1: BZ13_1759.

## Compounds on the reference map, across all species
Acetyl-CoA; 2-Oxoglutarate; L-Lysine; L-Aspartate; L-Homoserine; 2-Oxoadipate; L-Aspartate 4-semialdehyde; N6-(L-1,3-Dicarboxypropyl)-L-lysine; LL-2,6-Diaminoheptanedioate; meso-2,6-Diaminoheptanedioate; L-2-Aminoadipate; (R)-2-Hydroxybutane-1,2,4-tricarboxylate; 4-Phospho-L-aspartate; L-2-Amino-6-oxoheptanedioate; 2,3,4,5-Tetrahydrodipicolinate; (Z)-But-1-ene-1,2,4-tricarboxylate; L-2-Aminoadipate 6-semialdehyde; N6-Acetyl-LL-2,6-diaminoheptanedioate; N-Succinyl-LL-2,6-diaminoheptanedioate; N-Succinyl-2-L-amino-6-oxoheptanedioate; UDP-N-acetylmuramoyl-L-alanyl-gamma-D-glutamyl-meso-2,6-diaminopimelate; UDP-N-acetylmuramoyl-L-alanyl-D-glutamyl-6-carboxy-L-lysyl-D-alanyl-D-alanine; alpha-Aminoadipoyl-S-acyl enzyme; N-Acetyl-L-2-amino-6-oxopimelate; L-2-Aminoadipate adenylate; Homoisocitrate; L-Pyrrolysine; LysW-gamma-L-alpha-aminoadipate; LysW-gamma-L-alpha-aminoadipyl 6-phosphate; LysW-gamma-L-alpha-aminoadipate 6-semialdehyde; LysW-gamma-L-lysine; (2S,4S)-4-Hydroxy-2,3,4,5-tetrahydrodipicolinate; (2R,3R)-3-Methylornithine; (2R,3R)-3-Methylornithinyl-N6-lysine; (2R,3R)-3-Methylglutamyl-5-semialdehyde-N6-lysine

This pathway is Lysine biosynthesis - Francisella philomiragia subsp. philomiragia ATCC 25015 O#319L.
KEGG pathway fpt00300
Class: Metabolism > Amino acid metabolism

## Related pathways
* Glycolysis / Gluconeogenesis; Citrate cycle (TCA cycle); Alanine, aspartate and glutamate metabolism; Glycine, serine and threonine metabolism; Lysine degradation; Peptidoglycan biosynthesis; Pyruvate metabolism
